AGORA2 Pseudomonas aeruginosa NCGM2 S1: Glutathione metabolism
Organism: Pseudomonas aeruginosa NCGM2 S1
8 reactions and 13 genes.
Reactions are grouped by the subsystem they have in other AGORA2 strains.

- L-3-Cyanoalanine + L-glutamate + H+ <-> gamma-Glutamyl-beta-cyanoalanine + H2O in the cytoplasm. (5-Glutamyl)-peptide:amino-acid 5-glutamyltransferase (EC 2.3.2.2), encoded by 1089456.5.peg.2207 or 1089456.5.peg.5821 or 1089456.5.peg.175.
- L-3-Cyanoalanine + L-glutamate + 2 H+ -> gamma-Glutamyl-3-aminopropiononitrile + CO2 + H2O in the cytoplasm. (5-Glutamyl)-peptide:amino-acid 5-glutamyltransferase (EC 2.3.2.2), encoded by 1089456.5.peg.2207 or 1089456.5.peg.5821 or 1089456.5.peg.175.
- L-cysteinylglycine + H2O -> L-cysteine + Glycine in the cytoplasm. Alanyl Aminopeptidase (Cys-Gly) (EC 3.4.11.1, 3.4.11.2, 3.4.11.23, 3.4.13.-, 3.4.13.18), encoded by 1089456.5.peg.4191 or 1089456.5.peg.3780 or 1089456.5.peg.4769 or 1089456.5.peg.5001.
- ATP + L-cysteine + L-glutamate -> ADP + gamma-L-Glutamyl-L-cysteine + H+ + phosphate in the cytoplasm. Gamma-Glutamylcysteine Synthetase (EC 6.3.2.2), encoded by 1089456.5.peg.5946.
- ATP + gamma-L-Glutamyl-L-cysteine + Glycine -> ADP + Reduced glutathione + H+ + phosphate in the cytoplasm. Glutathione Synthetase (EC 6.3.2.3), encoded by 1089456.5.peg.5772.
- 2 Reduced glutathione + Hydrogen peroxide -> Oxidized glutathione + 2 H2O in the cytoplasm. Glutathione Peroxidase (EC 1.11.1.9), encoded by 1089456.5.peg.2152 or 1089456.5.peg.3923 or 1089456.5.peg.1599.
- 2 Reduced glutathione + NADP+ <-> Oxidized glutathione + H+ + NADPH in the cytoplasm. glutathione disulfide reductase (EC 1.8.1.7), encoded by 1089456.5.peg.2978.
- L-cysteinylglycine + L-glutamate -> Reduced glutathione + H2O in the cytoplasm. Gamma-glutamyltransferase (EC 2.3.2.2), encoded by 1089456.5.peg.2207 or 1089456.5.peg.5821 or 1089456.5.peg.175.